One subsystem of C_beijerinckii_791 (DriesClose/Validation-PaRMMoSaHN), a genome-scale metabolic model of an organism or community that the file does not name: 4 reactions and 2 genes.

- CTP + L-Cysteine + 4-phosphopantothenate => PPi + 2 H+ + CMP + (R)-4'-Phosphopantothenoyl-L-cysteine in the cytosol. (R)-4'-Phosphopantothenate:L-cysteine ligase (EC 6.3.2.5), encoded by HFBJIN_06445.
- H+ + (R)-4'-Phosphopantothenoyl-L-cysteine => CO2 + Phosphopantetheine in the cytosol. N-[(R)-4'-Phosphopantothenoyl]-L-cysteine carboxy-lyase (EC 4.1.1.36), encoded by HFBJIN_06445.
- ATP + Phosphopantetheine <=> PPi + Dephospho-CoA in the cytosol. ATP:pantetheine-4'-phosphate adenylyltransferase (EC 2.7.7.3), encoded by HFBJIN_06530.
- ATP + L-Cysteine + 4-phosphopantothenate => PPi + 2 H+ + AMP + (R)-4'-Phosphopantothenoyl-L-cysteine in the cytosol. (R)-4'-Phosphopantothenate:L-cysteine ligase (EC 6.3.2.5), encoded by HFBJIN_06445.

Subsystem: coenzyme A biosynthesis III (archaea)